One subsystem of AGORA2 Acinetobacter junii NIPH 182, a genome-scale metabolic model of Acinetobacter junii NIPH 182, version 2.01: 3 reactions and 5 genes.

- 5alpha-Cholestan-3-one + NADP+ <-> 4-Cholesten-3-one + H+ + NADPH in the cytosol. 5alpha-cholestan-3-one:NADP+ delta7-oxidoreductase, encoded by WP_004954306.1.
- 25(S)-trihydroxycoprostanoyl-CoA + NAD+ <-> 3a,7a-Dihydroxy-5b-24-oxocholestanoyl-CoA + H+ + NADH in the cytosol. 3alpha,7alpha,24-trihydroxy-5beta-cholestanoyl-CoA oxidoreductase (NAD), encoded by F949_RS01325 or F949_RS14825 or F949_RS08390.
- Ergosterol + NADP+ <-> Ergosta-5,7,22,24,(28)-tetraen-3beta-ol + H+ + NADPH in the cytosol. ergosterol:NADP+ D24(241)-oxidoreductase, encoded by WP_004912314.1.

Subsystem: Steroid metabolism